Path2Models BMID000000140545: Atrazine degradation
Organism: Haloferax volcanii (strain ATCC 29605 / DSM 3757 / JCM 8879 / NBRC 14742 / NCIMB 2012 / VKM B-1768 / DS2)
1 reaction and 6 genes.
The model assigns no subsystems; reactions are grouped by the KEGG pathway of their KEGG reaction, so a group may be only a fragment of its pathway. Arrows are two-way because the pipeline did not curate directions.

1. Urea amidohydrolase (MNXR5297_i), EC 3.5.1.5
   2 H(+) + urea + H2O ⇌ CO(2) + 2 NH4(+)  (intracellular)
   Genes: HVO_RS05420 or ureC or HVO_RS05430 or MetaCyc_GCOK_150_MONOMER or MetaCyc_GCOK_151_MONOMER or MetaCyc_GCOK_152_MONOMER